De Novo Triacylglycerol Biosynthesis TG(8:0/a-21:0/i-15:0) (SMP0102955, PW103995)

Organism: Mus musculus
Category: Metabolic

Summary:
A triglyceride (TG, triacylglycerol, TAG, or triacylglyceride) is an ester derived from glycerol and three fatty acids. Triglycerides are the main constituents of body fat in humans and other animals, as well as vegetable fat. They are also present in the blood to enable the bidirectional transference of adipose fat and blood glucose from the liver, and are a major component of human skin oils (Wikipedia). De novo biosynthesis of triglycerides is also known as the phosphatidic acid pathway, and it is mainly associated with the liver and adipose tissue. All membrane-localized enzymes are coloured dark green in the image. First, dihydroxyacetone phosphate (or glycerone phosphate) from glycolysis is used by the cytosolic enzyme glycerol-3-phosphate dehydrogenase [NAD(+)] to synthesize sn-glycerol 3-phosphate. Second, the mitochondrial outer membrane enzyme glycerol-3-phosphate acyltransferase esterifies an acyl-group to the sn-1 position of sn-glycerol 3-phosphate to form 1-acyl-sn-glycerol 3-phosphate (lysophosphatidic acid or LPA). The next three steps are localized to the endoplasmic reticulum membrane. The enzyme 1-acyl-sn-glycerol-3-phosphate acyltransferase converts LPA into phosphatidic acid (1,2-diacyl-sn-glycerol 3-phosphate) by esterifying an acyl-group to the sn-2 position of the glycerol backbone. Next, magnesium-dependent phosphatidate phosphatase catalyzes the conversion of phosphatidic acid into diacylglycerol. Last, the enzyme diacylglycerol O-acyltransferase synthesizes triacylglycerol from diacylglycerol and a fatty acyl-CoA.

Proteins:
Diacylglycerol O-acyltransferase 1 (Dgat1, Q9Z2A7); Glycerol-3-phosphate acyltransferase 1, mitochondrial (Gpam, Q61586); Phosphatidate phosphatase LPIN1 (Lpin1, Q91ZP3); 1-acyl-sn-glycerol-3-phosphate acyltransferase beta (Agpat2, Q8K3K7); Glycerol-3-phosphate dehydrogenase [NAD(+)], cytoplasmic (Gpd1, P13707)

Metabolites:
Anteisoheneicosanoyl-CoA; Coenzyme A; DG(8:0/a-21:0/0:0); Dihydroxyacetone phosphate; Glycerol 3-phosphate; Hydrogen Ion; Isopentadecanoyl-CoA; LPA(8:0/0:0); NAD; NADH; Octanoyl-CoA; PA(8:0/a-21:0); Phosphate; TG(8:0/a-21:0/i-15:0); Water

Steps:
1. NADH + Dihydroxyacetone phosphate + Hydrogen Ion => NAD + Glycerol 3-phosphate; catalysed by Glycerol-3-phosphate dehydrogenase [NAD(+)], cytoplasmic (Gpd1)
2. Octanoyl-CoA + Glycerol 3-phosphate => Coenzyme A + LPA(8:0/0:0); catalysed by Glycerol-3-phosphate acyltransferase 1, mitochondrial (Gpam)
3. Transport: LPA(8:0/0:0) [Mitochondrial Outer Membrane] => LPA(8:0/0:0) [Endoplasmic Reticulum Membrane]
4. LPA(8:0/0:0) + Anteisoheneicosanoyl-CoA => Coenzyme A + PA(8:0/a-21:0); catalysed by 1-acyl-sn-glycerol-3-phosphate acyltransferase beta (Agpat2)
5. Water + PA(8:0/a-21:0) => DG(8:0/a-21:0/0:0) + Phosphate; catalysed by Phosphatidate phosphatase LPIN1 (Lpin1)
6. DG(8:0/a-21:0/0:0) + Isopentadecanoyl-CoA => Coenzyme A + TG(8:0/a-21:0/i-15:0); catalysed by Diacylglycerol O-acyltransferase 1 (Dgat1)

Linked pathways:
Glycolysis via Dihydroxyacetone phosphate